Transport reactions in Homo sapiens (part 18 of 21)
Subsystem of blankName (saracardoso/Metabolic_Models), a genome-scale metabolic model of Homo sapiens. It holds 4034 reactions and 586 genes.

reaction | equation | compartment | EC | gene rule | PMID
MAR11857: Transport of Estrone, Extracellular | ATP [cytosol] + estrone [cytosol] + H2O [cytosol] → ADP [cytosol] + H+ [cytosol] + Pi [cytosol] + estrone [extracellular] | several | - | - | 15290871, 11105986
MAR11859: Transport of 2-Hydroxyestrone, Extracellular | 2-hydroxyestrone [cytosol] + ATP [cytosol] + H2O [cytosol] → ADP [cytosol] + H+ [cytosol] + Pi [cytosol] + 2-hydroxyestrone [extracellular] | several | - | - | 15290871, 11105986
MAR11872: Transport of Cholesterol-Ester-Palm, Endoplasmatic Reticulum, within Lipoproteins | cholesterol-ester-palm [endoplasmic reticulum] → cholesterol-ester-palm [cytosol] | several | - | - | 10998465 Closed in the default model.
MAR11873: Transport of Cholesterol-Ester-Palm, Extracellular Space, within Lipoproteins | cholesterol-ester-palm [cytosol] → cholesterol-ester-palm [extracellular] | several | - | - | 10998465 Closed in the default model.
MAR11877: Transport of (24S)-24-Hydroxycholesterol, Endoplasmatic Reticulum, within Lipoproteins | 24-hydroxycholesterol [endoplasmic reticulum] → 24-hydroxycholesterol [cytosol] | several | - | - | 10998465 Closed in the default model.
MAR11878: Transport of (24S)-24-Hydroxycholesterol, Extracellular Space, within Lipoproteins | 24-hydroxycholesterol [cytosol] → 24-hydroxycholesterol [extracellular] | several | - | - | 10998465
MAR11882: Transport of 25-Hydroxycholesterol, Endoplasmatic Reticulum, within Lipoproteins | 25-hydroxycholesterol [endoplasmic reticulum] → 25-hydroxycholesterol [cytosol] | several | - | - | 10998465
MAR11883: Transport of 25-Hydroxycholesterol, Extracellular Space, within Lipoproteins | 25-hydroxycholesterol [cytosol] → 25-hydroxycholesterol [extracellular] | several | - | - | 10998465
MAR11885: Transport of Desmosterol, Endoplasmatic Reticulum, within Lipoproteins | desmosterol [endoplasmic reticulum] → desmosterol [cytosol] | several | - | - | 10998465 Closed in the default model.
MAR11886: Transport of Desmosterol, Extracellular Space, within Lipoproteins | desmosterol [cytosol] → desmosterol [extracellular] | several | - | - | 10998465
MAR11890: Transport of 3-Iodo-L-Tyrosine | 3-iodo-L-tyrosine [cytosol] + Na+ [extracellular] ⇌ Na+ [cytosol] + 3-iodo-L-tyrosine [extracellular] | several | - | - | -
MAR11892: Transport of 3, 5-Diiodo-L-Tyrosine | 3,5-diiodo-L-tyrosine [cytosol] + Na+ [extracellular] ⇌ Na+ [cytosol] + 3,5-diiodo-L-tyrosine [extracellular] | several | - | - | -
MAR11894: Transport of 13-Cis-Retinoate | 13-cis-retinoate [cytosol] ⇌ 13-cis-retinoate [extracellular] | several | - | - | -
MAR11896: Transport of 9-Cis-Retinoate | 9-cis-retinoate [cytosol] ⇌ 9-cis-retinoate [extracellular] | several | - | - | -
MAR11900: 2, 5-Dihydroxybenzoate Diffusion, Cytosol | 2,5-dihydroxybenzoate [cytosol] ⇌ 2,5-dihydroxybenzoate [extracellular] | several | - | - | -
MAR11903: Formyl-N-Acetyl-5-Methoxykynurenamine Diffusion, Cytosol | formyl-N-acetyl-5-methoxykynurenamine [cytosol] ⇌ formyl-N-acetyl-5-methoxykynurenamine [extracellular] | several | - | - | -
MAR11905: Peroxynitrite Diffusion, Cytosol | peroxynitrite [cytosol] ⇌ peroxynitrite [extracellular] | several | - | - | 19267456
MAR11913: Transport of HomocysteineThiolactone | homocysteine-thiolactone [cytosol] ⇌ homocysteine-thiolactone [extracellular] | several | - | - | 22406444
MAR11915: Transport (ATP-Dependent) into Extracellular Space | ATP [cytosol] + gamma-glutamyl-cysteine [cytosol] + H2O [cytosol] → ADP [cytosol] + H+ [cytosol] + Pi [cytosol] + gamma-glutamyl-cysteine [extracellular] | several | - | - | 12897433
MAR11919: Melatonin Diffusion, Cytosol | melatonin [cytosol] → melatonin [extracellular] | several | - | - | 15649735
MAR11921: 6-Hydroxymelatonin Diffusion, Cytosol | 6-hydroxymelatonin [cytosol] → 6-hydroxymelatonin [extracellular] | several | - | - | -
MAR11924: Assumed Passive Diffusion into Extracellular Space | picolinic acid [cytosol] ⇌ picolinic acid [extracellular] | several | - | - | -
MAR11928: Assumed Passive Diffusion into Extracellular Space | uroporphyrin I [cytosol] ⇌ uroporphyrin I [extracellular] | several | - | - | -
MAR11931: Assumed Passive Diffusion into Extracellular Space | porphobilinogen [cytosol] ⇌ porphobilinogen [extracellular] | several | - | - | -
MAR11935: Assumed Passive Diffusion into Extracellular Space | propane-1,2-diol [cytosol] ⇌ propane-1,2-diol [extracellular] | several | - | - | -
MAR11937: Assumed Passive Diffusion into Extracellular Space | S-adenosylmethioninamine [cytosol] → S-adenosylmethioninamine [extracellular] | several | - | - | 12031851 Closed in the default model.
MAR11939: Assumed Passive Diffusion into Extracellular Space | L-xylulose [cytosol] ⇌ L-xylulose [extracellular] | several | - | - | -
MAR11941: Assumed Passive Diffusion into Extracellular Space | D-xylulose [cytosol] ⇌ D-xylulose [extracellular] | several | - | - | -
MAR11943: Assumed Passive Diffusion into Extracellular Space | D-gluconic acid [cytosol] ⇌ D-gluconic acid [extracellular] | several | - | - | -
MAR11944: Assumed Passive Diffusion into Extracellular Space | malonic-dialdehyde [cytosol] ⇌ malonic-dialdehyde [extracellular] | several | - | - | 7132582
MAR11950: Assumed Passive Diffusion into Extracellular Space | imidazole-4-acetate [extracellular] ⇌ imidazole-4-acetate [cytosol] | several | - | - | -
MAR11958: Passive Diffusion into Extracellular Space | sphinganine [extracellular] ⇌ sphinganine [cytosol] | several | - | - | 16009329, 25133174
MAR08737 | sphinganine [cytosol] → sphinganine [endoplasmic reticulum] | several | - | - | - Closed in the default model.
MAR11963: Assumed Passive Diffusion into Extracellular Space | 2-arachidonoylglycerol [cytosol] ⇌ 2-arachidonoylglycerol [extracellular] | several | - | - | 16808043, 25817877
MAR11968: Transport (ATP-Dependent) into Extracellular Space | 12,13-hydroxyoctadec-9(z)-enoate [cytosol] + ATP [cytosol] + H2O [cytosol] → ADP [cytosol] + H+ [cytosol] + Pi [cytosol] + 12,13-hydroxyoctadec-9(z)-enoate [extracellular] | several | - | - | 9831619, 5555776, 23104810
MAR11970: Transport (ATP-Dependent) into Extracellular Space | 9,10-hydroxyoctadec-12(Z)-enoate [cytosol] + ATP [cytosol] + H2O [cytosol] → ADP [cytosol] + H+ [cytosol] + Pi [cytosol] + 9,10-hydroxyoctadec-12(Z)-enoate [extracellular] | several | - | - | 9831619, 5555776, 23104810
MAR11973: Transport to Extracellular Space | fructose-1,6-bisphosphate [cytosol] ⇌ fructose-1,6-bisphosphate [extracellular] | several | - | - | -
MAR11976: Transport of Cocaine | cocaine [extracellular] ⇌ cocaine [cytosol] | several | - | - | -
MAR11977: Transport of Cocaine, Endoplasmic Reticulum | cocaine [cytosol] → cocaine [endoplasmic reticulum] | several | - | - | - Closed in the default model.
MAR11980: Transport of 5-Amino-2-Oxopentanoic Acid, Peroxisome | 5-amino-2-oxopentanoic acid [peroxisome] ⇌ 5-amino-2-oxopentanoic acid [cytosol] | several | - | - | -
MAR11979: Transport of 5-Amino-2-Oxopentanoic Acid, Extracellular | 5-amino-2-oxopentanoic acid [cytosol] ⇌ 5-amino-2-oxopentanoic acid [extracellular] | several | - | - | -
MAR11981: Transport of Lanosterol, Endoplasmic Reticulum | lanosterol [endoplasmic reticulum] → lanosterol [cytosol] | several | - | - | - Closed in the default model.
MAR11972: Transport of Lanosterol | lanosterol [cytosol] → lanosterol [extracellular] | several | - | - | 10998465
MAR12006: Dopamine 4-0-Sulfate Transport (Diffusion) | Dopamine 4-O-Sulphate [cytosol] → Dopamine 4-O-Sulphate [extracellular] | several | - | - | 23826355
MAR12008: Dopamine 4-O-Glucuronide Transport | ATP [cytosol] + H2O [cytosol] + Dopamine-4-O-Glucuronide [cytosol] → ADP [cytosol] + H+ [cytosol] + Pi [cytosol] + Dopamine-4-O-Glucuronide [extracellular] | several | 3.6.3.44 | ABCC1 | - Closed in the default model.
MAR12010: Dopamine 3-O-Glucuronide Transport | ATP [cytosol] + H2O [cytosol] + Dopamine-3-O-Glucuronide [cytosol] → ADP [cytosol] + H+ [cytosol] + Pi [cytosol] + Dopamine-3-O-Glucuronide [extracellular] | several | 3.6.3.44 | ABCC1 | 8640791 Closed in the default model.
MAR12013: Transport of 5-S-Glutathionyl-L-Dopa | 5-S-glutathionyl-L-dopa [cytosol] + ATP [cytosol] + H2O [cytosol] → ADP [cytosol] + H+ [cytosol] + Pi [cytosol] + 5-S-glutathionyl-L-dopa [extracellular] | several | 3.6.3.44 | RALBP1 or ABCC1 | 9164836 Closed in the default model.
MAR12016: Transport of 5-S-Cysteinyldopa | 5-S-cysteinyldopa [cytosol] → 5-S-cysteinyldopa [extracellular] | several | - | - | - Closed in the default model.
MAR12025: Transport of 4-S-Glutathionyl-5, 6-Dihydroxyindoline | ATP [cytosol] + H2O [cytosol] + 4-S-Glutathionyl-5,6-Dihydroxyindoline [cytosol] → ADP [cytosol] + H+ [cytosol] + Pi [cytosol] + 4-S-Glutathionyl-5,6-Dihydroxyindoline [extracellular] | several | - | - | - Closed in the default model.
MAR12027: Transport of 5-S-Cysteinyldopamine | 5-S-Cysteinyldopamine [cytosol] → 5-S-Cysteinyldopamine [extracellular] | several | - | - | - Closed in the default model.
MAR12029: Transport of 5-S-Glutathionyl-Dopamine | 5-S-glutathionyl-dopamine [cytosol] + ATP [cytosol] + H2O [cytosol] → ADP [cytosol] + H+ [cytosol] + Pi [cytosol] + 5-S-glutathionyl-dopamine [extracellular] | several | 3.6.3.44 | RALBP1 or ABCC1 | - Closed in the default model.
MAR12031: Transport of 6, 7-Dihydroxy-1, 2, 3, 4-Tetrahydroisoquinoline | 6,7-dihydroxy-1,2,3,4-tetrahydroisoquinoline [cytosol] → 6,7-dihydroxy-1,2,3,4-tetrahydroisoquinoline [extracellular] | several | - | - | 8420138 Closed in the default model.
MAR12033: Transport of 6, 7-Dihydroxy-1, 2, 3, 4-Tetrahydroisoquinoline | 1,2-dehydrosalsolinol [cytosol] → 1,2-dehydrosalsolinol [extracellular] | several | - | - | 8420138 Closed in the default model.
MAR12045: Ganglioside Ga1 (Asialo Gm1) Endocytosis | GA1 [extracellular] → GA1 [lysosome] | several | - | - | -
MAR12048: Lactosylceramide Endocytosis | Galactosyl Glucosyl Ceramide [extracellular] → Galactosyl Glucosyl Ceramide [Golgi apparatus] | several | - | - | - Closed in the default model.
MAR12049: Lactosylceramide Endocytosis | Galactosyl Glucosyl Ceramide [extracellular] → Galactosyl Glucosyl Ceramide [lysosome] | several | - | - | - Closed in the default model.
MAR12051: Ganglioside Gd3 Endocytosis | GD3 [extracellular] → GD3 [Golgi apparatus] | several | - | - | - Closed in the default model.
MAR12052: Ganglioside Gd3 Endocytosis | GD3 [extracellular] → GD3 [lysosome] | several | - | - | - Closed in the default model.
MAR12122: Transport of Gd3, Lysosomal | GD3 [lysosome] → GD3 [cytosol] | several | - | - | -
MAR12058: Ganglioside Gm1 Endocytosis | Ganglioside Gm1 [extracellular] → Ganglioside Gm1 [lysosome] | several | - | - | - Closed in the default model.
MAR12059: Ganglioside Gm2 Endocytosis | GM2 [extracellular] → GM2 [Golgi apparatus] | several | - | - | - Closed in the default model.
MAR12060: Ganglioside Gm2 Endocytosis | GM2 [extracellular] → GM2 [lysosome] | several | - | - | -
MAR12090: Omega Hydroxy Testosterone Transport | 19-hydroxytestosterone [cytosol] → 19-hydroxytestosterone [endoplasmic reticulum] | several | - | - | - Closed in the default model.
MAR12091: UDPgalactose Transport (Nuclear) | UDP-galactose [cytosol] → UDP-galactose [nucleus] | several | - | - | - Closed in the default model.
MAR12092: UDPgalactose Transport, Endoplasmatic Reticulum | UDP-galactose [cytosol] → UDP-galactose [endoplasmic reticulum] | several | - | - | -
MAR12093: Fatty Acid Intracellular Transport, Mitochondrial | (9Z,12Z,15Z,18Z)-tetracosatetraenoyl-CoA [cytosol] ⇌ (9Z,12Z,15Z,18Z)-tetracosatetraenoyl-CoA [mitochondria] | several | - | - | -
MAR12094: Fatty Acid Intracellular Transport, Mitochondrial | (6Z,9Z,12Z,15Z,18Z)-tetracosapentaenoyl-CoA [cytosol] ⇌ (6Z,9Z,12Z,15Z,18Z)-tetracosapentaenoyl-CoA [mitochondria] | several | - | - | -
MAR12095: Fatty Acid Intracellular Transport, Mitochondrial | (9Z,12Z,15Z,18Z,21Z)-tetracosapentaenoyl-CoA [cytosol] ⇌ (9Z,12Z,15Z,18Z,21Z)-tetracosapentaenoyl-CoA [mitochondria] | several | - | - | -
MAR12113: Transport of 3, 4-Dihydroxyphenylethanol via Passive Diffusion | 3,4-Dihydroxyphenylethanol [extracellular] ⇌ 3,4-Dihydroxyphenylethanol [cytosol] | several | - | - | -
MAR12115: Galactocerebroside Intracellular Transport | D-galactosyl-N-acylsphingosine [cytosol] → D-galactosyl-N-acylsphingosine [endoplasmic reticulum] | several | - | - | - Closed in the default model.
MAR12116: Galactocerebroside Intracellular Transport | D-galactosyl-N-acylsphingosine [cytosol] → D-galactosyl-N-acylsphingosine [nucleus] | several | - | - | - Closed in the default model.
MAR12117: Ceramide Transport Protei | ceramide pool [cytosol] → ceramide pool [nucleus] | several | - | - | - Closed in the default model.
MAR12118: Transport of Gd1A | GD1a [Golgi apparatus] → GD1a [cytosol] | several | - | - | - Closed in the default model.
MAR12120: ADP/ATP Transporter, Golgi | ADP [Golgi apparatus] + ATP [cytosol] → ADP [cytosol] + ATP [Golgi apparatus] | several | - | - | - Closed in the default model.
MAR12121: Transport of Gd1B | GD1b [cytosol] ⇌ GD1b [lysosome] | several | - | - | -
MAR12124: Adenosine 3', 5'-Bisphosphate Lysosome Transport | PAP [lysosome] → PAP [cytosol] | several | - | - | - Closed in the default model.
MAR12169: Glucuronidated bile acid excretion (CA-24G) | ATP [cytosol] + H2O [cytosol] + Cholic acid-24glucuronide, CA-24G [cytosol] → ADP [cytosol] + H+ [cytosol] + Pi [cytosol] + Cholic acid-24glucuronide, CA-24G [extracellular] | several | - | ABCC2 or ABCC3 or ABCG2 | 10529008, 25210150 Closed in the default model.
MAR12170: Glucuronidated Compound Transport (CA-24G) | Cholic acid-24glucuronide, CA-24G [cytosol] → Cholic acid-24glucuronide, CA-24G [endoplasmic reticulum] | several | - | - | - Closed in the default model.
MAR12176: Glucuronidated bile acid excretion (CDCA-24G) | ATP [cytosol] + H2O [cytosol] + Chenodeoxycholic acid-24glucuronide, CDCA-24G [cytosol] → ADP [cytosol] + H+ [cytosol] + Pi [cytosol] + Chenodeoxycholic acid-24glucuronide, CDCA-24G [extracellular] | several | - | ABCC2 or ABCB11 or ABCC3 or ABCG2 | 10529008, 25210150 Closed in the default model.
MAR12177: Glucuronidated Compound Transport (CDCA-24G) | Chenodeoxycholic acid-24glucuronide, CDCA-24G [cytosol] → Chenodeoxycholic acid-24glucuronide, CDCA-24G [endoplasmic reticulum] | several | - | - | - Closed in the default model.
MAR12180: Glucuronidated bile acid excretion (CDCA-3G) | ATP [cytosol] + H2O [cytosol] + Chenodeoxycholic acid-3glucuronide, CDCA-3G [cytosol] → ADP [cytosol] + H+ [cytosol] + Pi [cytosol] + Chenodeoxycholic acid-3glucuronide, CDCA-3G [extracellular] | several | - | ABCC2 or ABCB11 or ABCC3 or ABCG2 | 10529008, 25210150 Closed in the default model.
MAR12181: Glucuronidated Compound Transport (CDCA-3G) | Chenodeoxycholic acid-3glucuronide, CDCA-3G [cytosol] → Chenodeoxycholic acid-3glucuronide, CDCA-3G [endoplasmic reticulum] | several | - | - | - Closed in the default model.
MAR12189: Glucuronidated bile acid excretion (DCA-24g) | ATP [cytosol] + H2O [cytosol] + Deoxycholic acid-24glucuronide, CDA-24G [cytosol] → ADP [cytosol] + H+ [cytosol] + Pi [cytosol] + Deoxycholic acid-24glucuronide, CDA-24G [extracellular] | several | - | ABCC2 or ABCB11 or ABCC3 or ABCG2 | 10529008, 25210150 Closed in the default model.
MAR12190: Glucuronidated Compound Transport (DCA-24g) | Deoxycholic acid-24glucuronide, CDA-24G [cytosol] → Deoxycholic acid-24glucuronide, CDA-24G [endoplasmic reticulum] | several | - | - | - Closed in the default model.
MAR12193: Glucuronidated bile acid excretion (DCA-3G) | ATP [cytosol] + H2O [cytosol] + Deoxycholic acid-3glucuronide, CDA-3G [cytosol] → ADP [cytosol] + H+ [cytosol] + Pi [cytosol] + Deoxycholic acid-3glucuronide, CDA-3G [extracellular] | several | - | ABCC2 or ABCB11 or ABCC3 or ABCG2 | 10529008, 25210150 Closed in the default model.
MAR12194: Glucuronidated Compound Transport (DCA-3G) | Deoxycholic acid-3glucuronide, CDA-3G [cytosol] → Deoxycholic acid-3glucuronide, CDA-3G [endoplasmic reticulum] | several | - | - | - Closed in the default model.
MAR12248: Glucuronidated bile acid excretion (HCA-24G) | ATP [cytosol] + H2O [cytosol] + Hyocholic acid-24glucuronide, HCA-24G [cytosol] → ADP [cytosol] + H+ [cytosol] + Pi [cytosol] + Hyocholic acid-24glucuronide, HCA-24G [extracellular] | several | - | ABCC2 or ABCB11 or ABCC3 or ABCG2 | 10529008, 25210150 Closed in the default model.
MAR12249: Glucuronidated Compound Transport (HCA-24G) | Hyocholic acid-24glucuronide, HCA-24G [cytosol] → Hyocholic acid-24glucuronide, HCA-24G [endoplasmic reticulum] | several | - | - | - Closed in the default model.
MAR12252: Glucuronidated bile acid excretion (HCA-6G) | ATP [cytosol] + H2O [cytosol] + Hyocholic acid-6glucuronide, HCA-6G [cytosol] → ADP [cytosol] + H+ [cytosol] + Pi [cytosol] + Hyocholic acid-6glucuronide, HCA-6G [extracellular] | several | - | ABCC2 or ABCB11 or ABCC3 or ABCG2 | 10529008, 25210150 Closed in the default model.
MAR12253: Glucuronidated Compound Transport (HCA-6G) | Hyocholic acid-6glucuronide, HCA-6G [cytosol] → Hyocholic acid-6glucuronide, HCA-6G [endoplasmic reticulum] | several | - | - | - Closed in the default model.
MAR12256: Glucuronidated bile acid excretion (HDCA-24G) | ATP [cytosol] + H2O [cytosol] + Hyodeoxycholic acid-24glucuronide, HDCA-24G [cytosol] → ADP [cytosol] + H+ [cytosol] + Pi [cytosol] + Hyodeoxycholic acid-24glucuronide, HDCA-24G [extracellular] | several | - | ABCC2 or ABCB11 or ABCC3 or ABCG2 | 10529008, 25210150 Closed in the default model.
MAR12257: Glucuronidated Compound Transport (HDCA-24G) | Hyodeoxycholic acid-24glucuronide, HDCA-24G [cytosol] → Hyodeoxycholic acid-24glucuronide, HDCA-24G [endoplasmic reticulum] | several | - | - | - Closed in the default model.
MAR12260: Glucuronidated bile acid excretion (HDCA-6G) | ATP [cytosol] + H2O [cytosol] + Hyodeoxycholic acid-6glucuronide, HDCA-6G [cytosol] → ADP [cytosol] + H+ [cytosol] + Pi [cytosol] + Hyodeoxycholic acid-6glucuronide, HDCA-6G [extracellular] | several | - | ABCC2 or ABCB11 or ABCC3 or ABCG2 | 10529008, 25210150 Closed in the default model.
MAR12261: Glucuronidated Compound Transport (HDCA-6G) | Hyodeoxycholic acid-6glucuronide, HDCA-6G [cytosol] → Hyodeoxycholic acid-6glucuronide, HDCA-6G [endoplasmic reticulum] | several | - | - | - Closed in the default model.
MAR12274: Glucuronidated bile acid excretion (LCA-24G) | ATP [cytosol] + H2O [cytosol] + Lithocholic acid-24glucuronide, CDCA-24G [cytosol] → ADP [cytosol] + H+ [cytosol] + Pi [cytosol] + Lithocholic acid-24glucuronide, CDCA-24G [extracellular] | several | - | ABCC2 or ABCB11 or ABCC3 or ABCG2 | 10529008, 25210150 Closed in the default model.
MAR12275: Glucuronidated Compound Transport (LCA-24G) | Lithocholic acid-24glucuronide, CDCA-24G [cytosol] → Lithocholic acid-24glucuronide, CDCA-24G [endoplasmic reticulum] | several | - | - | - Closed in the default model.
MAR12278: Glucuronidated bile acid excretion (LCA-3G) | ATP [cytosol] + H2O [cytosol] + Lithocholic acid-3glucuronide, CDCA-3G [cytosol] → ADP [cytosol] + H+ [cytosol] + Pi [cytosol] + Lithocholic acid-3glucuronide, CDCA-3G [extracellular] | several | - | ABCC2 or ABCB11 or ABCC3 or ABCG2 | 10529008, 25210150 Closed in the default model.
MAR12279: Glucuronidated Compound Transport (LCA-3G) | Lithocholic acid-3glucuronide, CDCA-3G [cytosol] → Lithocholic acid-3glucuronide, CDCA-3G [endoplasmic reticulum] | several | - | - | - Closed in the default model.
MAR12283: Bile salt transport (hyodeoxycholic acid) | hyodeoxycholate [cytosol] → hyodeoxycholate [endoplasmic reticulum] | several | - | - | 15975683 Closed in the default model.
MAR13029: 1A25HVITD2tm | 1-alpha,25-dihydroxyvitamin D2 [mitochondria] → 1-alpha,25-dihydroxyvitamin D2 [cytosol] | several | - | - | - Closed in the default model.
MAR13028: 1A25HVITD2t | 1-alpha,25-dihydroxyvitamin D2 [cytosol] → 1-alpha,25-dihydroxyvitamin D2 [extracellular] | several | - | - | - Closed in the default model.
MAR13080: Htmi | H+ [inner mitochondria] → H+ [mitochondria] | several | - | SLC25A14 or UCP1 or SLC25A27 or UCP3 or UCP2 | - Closed in the default model.
MAR10023 | biomass [cytosol] → biomass [extracellular] | several | - | - | -
MAR10040: acyl-CoA pool transport (Cytosol to Peroxisome) | acyl-CoA pool [cytosol] ⇌ acyl-CoA pool [peroxisome] | several | - | - | -
MAR10042: TAG-chylomicron pool transport (Cytosol to Extracellular) | TAG-chylomicron pool [cytosol] → TAG-chylomicron pool [extracellular] | several | - | - | - Closed in the default model.
MAR10043: TAG-chylomicron pool transport (Cytosol to Lysosome) | TAG-chylomicron pool [cytosol] → TAG-chylomicron pool [lysosome] | several | - | - | - Closed in the default model.
MAR10044: 1,2-diacylglycerol-LD-PC pool transport(Cytosol to Golgi apparatus) | 1,2-diacylglycerol-LD-PC pool [cytosol] → 1,2-diacylglycerol-LD-PC pool [Golgi apparatus] | several | - | - | - Closed in the default model.
MAR10045: 1,2-diacylglycerol-LD-PC pool transport(Cytosol to Nucleus) | 1,2-diacylglycerol-LD-PC pool [cytosol] → 1,2-diacylglycerol-LD-PC pool [nucleus] | several | - | - | - Closed in the default model.
MAR10046: 1,2-diacylglycerol-LD-PC pool transport(Cytosol to Extracellular) | 1,2-diacylglycerol-LD-PC pool [cytosol] → 1,2-diacylglycerol-LD-PC pool [extracellular] | several | - | - | - Closed in the default model.
MAR10048: 1,2-diacylglycerol-LD-PI pool transport(Cytosol to Extracellular) | 1,2-diacylglycerol-LD-PI pool [cytosol] → 1,2-diacylglycerol-LD-PI pool [nucleus] | several | - | - | - Closed in the default model.
MAR10049: CDP-diacylglycerol-CL pool transport(Cytosol to Mitochondria) | CDP-diacylglycerol-CL pool [cytosol] ⇌ CDP-diacylglycerol-CL pool [mitochondria] | several | - | - | -
MAR10050: fatty acid-chylomicron pool transport(Cytosol to Extracellular) | fatty acid-chylomicron pool [cytosol] → fatty acid-chylomicron pool [extracellular] | several | - | - | - Closed in the default model.
MAR10051: fatty acid-VLDL pool transport(Cytosol to Extracellular) | fatty acid-VLDL pool [cytosol] → fatty acid-VLDL pool [extracellular] | several | - | - | - Closed in the default model.
MAR10053: phosphatidate-LD-PI pool transport(Cytosol to Mitochondria) | phosphatidate-LD-PI pool [cytosol] ⇌ phosphatidate-LD-PI pool [mitochondria] | several | - | - | -
MAR10054: phosphatidate-LD-PI pool transport(Cytosol to Endoplasmic reticulum) | phosphatidate-LD-PI pool [cytosol] → phosphatidate-LD-PI pool [endoplasmic reticulum] | several | - | - | - Closed in the default model.
MAR10058: protein transport (Cytosol to Endoplasmic reticulum) | [protein] [cytosol] ⇌ [protein] [endoplasmic reticulum] | several | - | - | -
MAR10059: N-formyl-L-glutamate transport (Cytosol to Extracellular) | N-formyl-L-glutamate [cytosol] → N-formyl-L-glutamate [extracellular] | several | - | - | - Closed in the default model.
MAR10100 | ATP [cytosol] + H2O [cytosol] + taurodehydrocholic acid [cytosol] → ADP [cytosol] + H+ [cytosol] + Pi [cytosol] + taurodehydrocholic acid [extracellular] | several | - | ABCB11 or ABCC3 | 17404808, 19498215 Closed in the default model.
MAR10101 | ATP [cytosol] + H2O [cytosol] + taurohyocholic acid [cytosol] → ADP [cytosol] + H+ [cytosol] + Pi [cytosol] + taurohyocholic acid [extracellular] | several | - | ABCB11 or ABCC3 | 17404808, 19498215 Closed in the default model.
MAR10102 | ATP [cytosol] + H2O [cytosol] + glycohyocholic acid [cytosol] → ADP [cytosol] + H+ [cytosol] + Pi [cytosol] + glycohyocholic acid [extracellular] | several | - | ABCB11 or ABCC3 | 17404808, 19498215 Closed in the default model.
MAR10109 | ATP [cytosol] + H2O [cytosol] + glycodehydrocholic acid [cytosol] → ADP [cytosol] + H+ [cytosol] + Pi [cytosol] + glycodehydrocholic acid [extracellular] | several | - | ABCB11 or ABCC3 | 17404808, 19498215 Closed in the default model.
MAR10117 | ATP [cytosol] + H2O [cytosol] + tauro-omega-muricholic acid [cytosol] → ADP [cytosol] + H+ [cytosol] + Pi [cytosol] + tauro-omega-muricholic acid [extracellular] | several | - | ABCB11 or ABCC3 | 17404808, 19498215 Closed in the default model.
MAR10126 | ATP [cytosol] + H2O [cytosol] + glycohyodeoxycholic acid [cytosol] → ADP [cytosol] + H+ [cytosol] + Pi [cytosol] + glycohyodeoxycholic acid [extracellular] | several | - | ABCB11 or ABCC3 | 17404808, 19498215 Closed in the default model.
MAR00025 | activation-ppara [nucleus] → activation-ppara [cytosol] | several | - | ME1 or TRIB3 or SULT2A1 or HMGCS1 or G0S2 or SLC27A1 or GLIPR1 or RGL1 or TNFRSF21 or TIAM2 or PLIN2 or NPAS2 or TXNRD1 | 12505311, 14999402, 19710929, 17604218, 16476485, 18288277, 16503871, 10529898, 11330046 Closed in the default model.
MAR00030 | activation-ppara [cytosol] → activation-ppara [nucleus] | several | - | PDK4 or ABCB4 or FAS or SREBF1 or SCD or PLTP or SULT2A1 or CBX1 or CPT1A or APOA5 or EHHADH or ACADM or APOA1 or SLC27A1 or HMGCS2 or FADS2 or CD36 or MTTP or PLIN2 or FADS1 or ACSL1 or UGT2B4 or CPT2 or APOA2 or ACOX1 or FABP1 or ABCA1 or PLIN1 or PEX11A or SLC27A4 or GPD1 or ANGPTL4 or FASN or LPL or CIDEA or PNPLA2 or DGAT1 or PDIA2 or CYP4A11 or ACACA | 12505311, 14999402, 19710929, 17604218, 16476485, 18288277, 16503871, 10529898, 11330046 Closed in the default model.
MAR01592 | 7alpha,12alpha-dihydroxycholest-4-en-3-one [endoplasmic reticulum] + ATP [endoplasmic reticulum] + H2O [endoplasmic reticulum] → 7alpha,12alpha-dihydroxycholest-4-en-3-one [cytosol] + ADP [endoplasmic reticulum] + H+ [endoplasmic reticulum] + Pi [endoplasmic reticulum] | several | - | - | 12543708 Closed in the default model.
MAR01593 | 7alpha,12alpha-dihydroxycholest-4-en-3-one [cytosol] → 7alpha,12alpha-dihydroxycholest-4-en-3-one [endoplasmic reticulum] | several | - | - | 12543708 Closed in the default model.
MAR11386: Transport of 7Alpha, 12Alpha-Dihydroxycholest-4-En-3-One, Active Transport | 7alpha,12alpha-dihydroxycholest-4-en-3-one [cytosol] + ATP [cytosol] + H2O [cytosol] → ADP [cytosol] + H+ [cytosol] + Pi [cytosol] + 7alpha,12alpha-dihydroxycholest-4-en-3-one [extracellular] | several | - | ABCB11 or ABCC3 or ABCC11 | 19498215 Closed in the default model.
MAR09581 | guanidine [cytosol] → guanidine [extracellular] | several | - | SLC22A3 or SLC22A1 | - Closed in the default model.
MAR09582 | guanidine [extracellular] + H+ [extracellular] → guanidine [cytosol] + H+ [cytosol] | several | - | SLC47A1 or SLC47A2 | - Closed in the default model.
MAR09583 | metformin [cytosol] → metformin [extracellular] | several | - | SLC22A2 or SLC22A1 | - Closed in the default model.
MAR09584 | H+ [extracellular] + metformin [extracellular] → H+ [cytosol] + metformin [cytosol] | several | - | SLC47A1 or SLC47A2 | - Closed in the default model.
MAR00018 | cholesterol [cytosol] → cholesterol [extracellular] | several | - | NPC1L1 | - Closed in the default model.
MAR00019 | cholesterol-ester pool [extracellular] → cholesterol-ester pool [lysosome] | several | - | SCARB1 | - Closed in the default model.
MAR03597 | cholesterol-ester pool [lysosome] → cholesterol-ester pool [endoplasmic reticulum] | several | - | - | - Closed in the default model.
MAR00444 | glycerol [cytosol] → glycerol [extracellular] | several | - | AQP7 or AQP3 or AQP7B | 9124577 Closed in the default model.
MAR09890: Water And Glycerol Transport by Aqp | glycerol [extracellular] + H2O [extracellular] ⇌ glycerol [cytosol] + H2O [cytosol] | several | - | AQP9 or AQP10 or AQP7 or AQP3 | -
MAR00446 | glycerol [cytosol] → glycerol [mitochondria] | several | - | - | 9124577 Closed in the default model.
MAR00469 | ATP [cytosol] + H2O [cytosol] + PE-LD pool [cytosol] → ADP [cytosol] + H+ [cytosol] + PE-LD pool [extracellular] + Pi [cytosol] | several | - | - | 12663868, 16622704, 17404808 Closed in the default model.
MAR01594: Phosphatidylethanolamine Flippase | ATP [cytosol] + H2O [cytosol] + PE-LD pool [extracellular] → ADP [cytosol] + H+ [cytosol] + PE-LD pool [cytosol] + Pi [cytosol] | several | 3.6.3.1 | ABCB4 or ATP8A1 or ATP10A | 10198212, 10856717, 11353404 Closed in the default model.
MAR08528 | PE-LD pool [cytosol] → PE-LD pool [mitochondria] | several | - | - | - Closed in the default model.
MAR00464 | PE-LD pool [cytosol] → PE-LD pool [endoplasmic reticulum] | several | - | - | - Closed in the default model.
MAR01596: Phosphatidylethanolamine Flippase | ATP [cytosol] + H2O [cytosol] + PE-LD pool [cytosol] → ADP [cytosol] + H+ [cytosol] + PE-LD pool [mitochondria] + Pi [cytosol] | several | 3.6.3.1 | ATP8A1 or ATP10A | 10198212, 10856717, 11353404 Closed in the default model.
MAR01601: Phosphatidylethanolamine Transport | PE-LD pool [extracellular] ⇌ PE-LD pool [cytosol] | several | 2.3.1.12 | - | 11591435, 12814641, 15599942, 1679347, 7487879, 8188243
MAR01910 | ATP [endoplasmic reticulum] + cholesterol [endoplasmic reticulum] + H2O [endoplasmic reticulum] → ADP [endoplasmic reticulum] + cholesterol [cytosol] + H+ [endoplasmic reticulum] + Pi [endoplasmic reticulum] | several | - | - | 15209530 Closed in the default model.
MAR01911 | ATP [cytosol] + cholesterol [cytosol] + H2O [cytosol] → ADP [cytosol] + cholesterol [extracellular] + H+ [cytosol] + Pi [cytosol] | several | - | (ABCG5 and ABCG8) or ABCA1 or ABCG1 | 12663868, 16622704, 17404808 Closed in the default model.
MAR01919 | cholesterol + PAPS → cholesterol-sulfate + H+ + PAP | cytosol | 2.8.2.2 | SULT2B1 or SULT1A3 | -
MAR07949 | cholesterol-sulfate [cytosol] → cholesterol-sulfate [endoplasmic reticulum] | several | - | - | - Closed in the default model.
MAR11888: Transport of Cholesterol Sulfate, Extracellular Space, within Lipoproteins | cholesterol-sulfate [cytosol] → cholesterol-sulfate [extracellular] | several | - | - | 10998465
MAR01915 | cholesterol [cytosol] → cholesterol [mitochondria] | several | - | - | - Closed in the default model.
MAR05046 | cholesterol [lysosome] ⇌ cholesterol [mitochondria] | several | - | STARD3 | -
MAR01917 | cholesterol [cytosol] ⇌ cholesterol [lysosome] | several | - | HDLBP or NPC1 | -
MAR05045 | cholesterol [lysosome] → cholesterol [endoplasmic reticulum] | several | - | - | - Closed in the default model.
MAR00123: Cholesterol Intracellular Transport | cholesterol [endoplasmic reticulum] → cholesterol [mitochondria] | several | - | - | 12370263, 12770731 Closed in the default model.
MAR02221: ATP-Binding Cassette (ABC) Tcdb:3.A.1.204.5 | ATP [endoplasmic reticulum] + cholesterol [endoplasmic reticulum] + H2O [endoplasmic reticulum] → ADP [endoplasmic reticulum] + cholesterol [extracellular] + H+ [endoplasmic reticulum] + Pi [endoplasmic reticulum] | several | - | ABCG5 and ABCG8 | 15209530 Closed in the default model.
MAR01916 | cholesterol [cytosol] ⇌ cholesterol [Golgi apparatus] | several | - | HDLBP or NPC1 | -
MAR08661 | ATP [cytosol] + cholesterol [Golgi apparatus] + H2O [cytosol] → ADP [cytosol] + cholesterol [cytosol] + H+ [cytosol] + Pi [cytosol] | several | - | ABCA1 | -
MAR01530 | cholesterol [cytosol] → cholesterol [endoplasmic reticulum] | several | - | - | - Closed in the default model.
MAR04321 | fructose [cytosol] ⇌ fructose [extracellular] | several | - | SLC2A9 or SLC2A11 or SLC2A8 or SLC2A5 or SLC2A2 or SLC2A7 | 12750891
MAR08872 | fructose [extracellular] + Na+ [extracellular] → fructose [cytosol] + Na+ [cytosol] | several | - | SLC5A9 | - Closed in the default model.
MAR04844 | adenosine [cytosol] + inosine [extracellular] → adenosine [extracellular] + inosine [cytosol] | several | 2.3.1.85 | FASN | 1550832, 8438778 Closed in the default model.
MAR04845 | adenosine [extracellular] + Na+ [extracellular] → adenosine [cytosol] + Na+ [cytosol] | several | - | SLC28A2 or SLC28A1 or SLC28A3 | 12856181, 10772724 Closed in the default model.
MAR05032 | adenosine [cytosol] → adenosine [extracellular] | several | - | SLC29A1 or SLC29A4 or SLC29A2 | 12838422, 12006583, 14747464, 16595656, 17187757, 17279066, 7479738 Closed in the default model.
MAR06355 | adenosine [extracellular] + 2 Na+ [extracellular] → adenosine [cytosol] + 2 Na+ [cytosol] | several | - | SLC28A3 | 12856181
MAR05031 | adenosine [cytosol] → adenosine [mitochondria] | several | - | SLC29A1 | 12838422, 12006583, 14747464, 16595656, 17187757, 17279066, 7479738 Closed in the default model.
MAR07714 | adenosine [cytosol] → adenosine [lysosome] | several | - | SLC29A3 | - Closed in the default model.
MAR11395: Adenosine Transport Cnt3 | adenosine [extracellular] + H+ [extracellular] → adenosine [cytosol] + H+ [cytosol] | several | - | SLC29A4 or SLC28A3 | - Closed in the default model.
MAR05042 | inosine [cytosol] → inosine [extracellular] | several | - | SLC29A1 or SLC29A2 | 12838422, 12006583, 14747464, 16595656, 17187757, 17279066, 7479738 Closed in the default model.
MAR06353 | inosine [extracellular] + Na+ [extracellular] → inosine [cytosol] + Na+ [cytosol] | several | - | SLC28A2 or SLC28A3 | 12856181, 10772724 Closed in the default model.
MAR06357 | inosine [extracellular] + 2 Na+ [extracellular] → inosine [cytosol] + 2 Na+ [cytosol] | several | - | SLC28A3 | 12856181 Closed in the default model.
MAR11415: Inosine Transport in via Proton Symport, Reversible | H+ [extracellular] + inosine [extracellular] → H+ [cytosol] + inosine [cytosol] | several | - | SLC28A3 | - Closed in the default model.
MAR04861 | inositol [cytosol] ⇌ inositol [extracellular] | several | - | SLC2A13 | 10785372, 1313850, 1992775, 3085711, 7822436, 8240303
MAR08911 | inositol [extracellular] + Na+ [extracellular] → inositol [cytosol] + Na+ [cytosol] | several | - | SLC5A3 | -
MAR04860 | inositol [cytosol] → inositol [endoplasmic reticulum] | several | - | - | 10785372, 1313850, 1992775, 3085711, 7822436, 8240303 Closed in the default model.
MAR08912 | inositol [extracellular] + 2 Na+ [extracellular] → inositol [cytosol] + 2 Na+ [cytosol] | several | - | SLC5A11 or SLC5A3 | -
MAR09611 | H+ [extracellular] + inositol [extracellular] → H+ [cytosol] + inositol [cytosol] | several | - | SLC2A13 | - Closed in the default model.
MAR04958 | ribose [cytosol] ⇌ ribose [extracellular] | several | - | - | 15234337
MAR01707: Ribose Transport in via Proton Symporter | H+ [extracellular] + ribose [extracellular] → H+ [cytosol] + ribose [cytosol] | several | - | - | 15234337 Closed in the default model.
MAR04983 | Na+ [extracellular] + thymidine [extracellular] → Na+ [cytosol] + thymidine [cytosol] | several | - | SLC28A1 | 12856181, 10772724 Closed in the default model.
MAR05034 | thymidine [cytosol] → thymidine [extracellular] | several | - | SLC29A1 or SLC29A2 | 12838422, 12006583, 14747464, 16595656, 17187757, 17279066, 7479738 Closed in the default model.
MAR06356 | 2 Na+ [extracellular] + thymidine [extracellular] → 2 Na+ [cytosol] + thymidine [cytosol] | several | - | SLC28A3 | 12856181 Closed in the default model.
MAR05033 | thymidine [cytosol] → thymidine [mitochondria] | several | - | SLC29A1 | 12838422, 12006583, 14747464, 16595656, 17187757, 17279066, 7479738 Closed in the default model.
MAR07726 | thymidine [cytosol] → thymidine [lysosome] | several | - | SLC29A3 | - Closed in the default model.
MAR11417: Thymidine Transport in via Proton Symport Reversible | H+ [extracellular] + thymidine [extracellular] ⇌ H+ [cytosol] + thymidine [cytosol] | several | - | SLC28A3 | -
MAR04989 | nicotinate [cytosol] → nicotinate [extracellular] | several | - | - | 17928533 Closed in the default model.
MAR07154: Transport of Nicotinate | H+ [extracellular] + nicotinate [extracellular] → H+ [cytosol] + nicotinate [cytosol] | several | - | SLC22A13 | 18411268, 15728713 Closed in the default model.
MAR09896: Nicotinate Transport by Smct1 | Na+ [extracellular] + nicotinate [extracellular] ⇌ Na+ [cytosol] + nicotinate [cytosol] | several | - | SLC5A8 | -
MAR04992 | creatine [cytosol] ⇌ creatine [extracellular] | several | - | SLC6A8 | 11165387, 12110547, 12145274, 15918910, 3896131, 9386672
MAR08429 | creatine [extracellular] + 2 Na+ [extracellular] → creatine [cytosol] + 2 Na+ [cytosol] | several | - | SLC6A8 | - Closed in the default model.
MAR08428 | creatine [cytosol] → creatine [mitochondria] | several | - | - | - Closed in the default model.
MAR05003 | cytidine [cytosol] ⇌ cytidine [extracellular] | several | - | SLC29A1 or SLC29A2 | 12838422, 12006583, 14747464, 16595656, 17187757, 17279066, 7479738
MAR05038 | cytidine [extracellular] + Na+ [extracellular] → cytidine [cytosol] + Na+ [cytosol] | several | - | SLC28A1 | 12856181, 10772724 Closed in the default model.
MAR07723 | cytidine [cytosol] ⇌ cytidine [mitochondria] | several | - | SLC29A1 | -
MAR08447 | cytidine [cytosol] → cytidine [nucleus] | several | - | - | - Closed in the default model.
MAR07722 | cytidine [cytosol] → cytidine [lysosome] | several | - | SLC29A3 | - Closed in the default model.
MAR06361 | cytidine [extracellular] + 2 Na+ [extracellular] → cytidine [cytosol] + 2 Na+ [cytosol] | several | - | SLC28A3 | 12856181 Closed in the default model.
MAR11397: Cytidine Transport in via Proton Symport, Reversible | cytidine [extracellular] + H+ [extracellular] → cytidine [cytosol] + H+ [cytosol] | several | - | SLC28A3 | - Closed in the default model.
MAR05008 | deoxyuridine [cytosol] ⇌ deoxyuridine [extracellular] | several | - | SLC29A1 or SLC29A2 | 12838422, 12006583, 14747464, 16595656, 17187757, 17279066, 7479738
MAR06352 | deoxyuridine [extracellular] + Na+ [extracellular] → deoxyuridine [cytosol] + Na+ [cytosol] | several | - | SLC28A2 or SLC28A1 or SLC28A3 | 12856181, 10772724 Closed in the default model.
MAR08868 | deoxyuridine [cytosol] → deoxyuridine [nucleus] | several | - | - | - Closed in the default model.
MAR06362 | deoxyuridine [extracellular] + 2 Na+ [extracellular] → deoxyuridine [cytosol] + 2 Na+ [cytosol] | several | - | SLC28A3 | 12856181 Closed in the default model.
MAR05013 | spermine [cytosol] ⇌ spermine [extracellular] | several | - | SLC22A1 | 1526979